Organism: Rattus norvegicus
Category: Metabolic

Reactions
1. NADH + Dihydroxyacetone phosphate + Hydrogen Ion => NAD + Glycerol 3-phosphate; catalyst: Glycerol-3-phosphate dehydrogenase [NAD(+)], cytoplasmic (Gpd1l)
2. Octanoyl-CoA + Glycerol 3-phosphate => Coenzyme A + LPA(8:0/0:0); catalyst: Glycerol-3-phosphate acyltransferase 2, mitochondrial (Gpat2)
3. Transport: LPA(8:0/0:0) [Mitochondrial Outer Membrane] => LPA(8:0/0:0) [Endoplasmic Reticulum Membrane]
4. LPA(8:0/0:0) + Anteisopentacosanoyl-CoA => Coenzyme A + PA(8:0/a-25:0); catalyst: 1-acylglycerol-3-phosphate O-acyltransferase 1
5. PA(8:0/a-25:0) + Water => DG(8:0/a-25:0/0:0) + Phosphate; catalyst: Lipin 2
6. Isopentadecanoyl-CoA + DG(8:0/a-25:0/0:0) => Coenzyme A + TG(8:0/a-25:0/i-15:0); catalyst: Diacylglycerol O-acyltransferase (Dgat1)

Linked pathways
Glycolysis via Dihydroxyacetone phosphate

Proteins
Glycerol-3-phosphate dehydrogenase [NAD(+)] (Gpd1l, D3ZAP9); Glycerol-3-phosphate acyltransferase 2, mitochondrial (Gpat2, D3ZI76); 1-acylglycerol-3-phosphate O-acyltransferase 1; Lipin 2; Diacylglycerol O-acyltransferase 1 (Dgat1, Q9ERM3)

Metabolites
Anteisopentacosanoyl-CoA; Coenzyme A; DG(8:0/a-25:0/0:0); Dihydroxyacetone phosphate; Glycerol 3-phosphate; Hydrogen Ion; Isopentadecanoyl-CoA; LPA(8:0/0:0); NAD; NADH; Octanoyl-CoA; PA(8:0/a-25:0); Phosphate; TG(8:0/a-25:0/i-15:0); Water

Summary
A triglyceride (TG, triacylglycerol, TAG, or triacylglyceride) is an ester derived from glycerol and three fatty acids. Triglycerides are the main constituents of body fat in humans and other animals, as well as vegetable fat. They are also present in the blood to enable the bidirectional transference of adipose fat and blood glucose from the liver, and are a major component of human skin oils (Wikipedia). De novo biosynthesis of triglycerides is also known as the phosphatidic acid pathway, and it is mainly associated with the liver and adipose tissue. All membrane-localized enzymes are coloured dark green in the image. First, dihydroxyacetone phosphate (or glycerone phosphate) from glycolysis is used by the cytosolic enzyme glycerol-3-phosphate dehydrogenase [NAD(+)] to synthesize sn-glycerol 3-phosphate. Second, the mitochondrial outer membrane enzyme glycerol-3-phosphate acyltransferase esterifies an acyl-group to the sn-1 position of sn-glycerol 3-phosphate to form 1-acyl-sn-glycerol 3-phosphate (lysophosphatidic acid or LPA). The next three steps are localized to the endoplasmic reticulum membrane. The enzyme 1-acyl-sn-glycerol-3-phosphate acyltransferase converts LPA into phosphatidic acid (1,2-diacyl-sn-glycerol 3-phosphate) by esterifying an acyl-group to the sn-2 position of the glycerol backbone. Next, magnesium-dependent phosphatidate phosphatase catalyzes the conversion of phosphatidic acid into diacylglycerol. Last, the enzyme diacylglycerol O-acyltransferase synthesizes triacylglycerol from diacylglycerol and a fatty acyl-CoA.

Pathway: De Novo Triacylglycerol Biosynthesis TG(8:0/a-25:0/i-15:0) (SMP0106573, PW107614)